EMBL GEMs Clostridium acetobutylicum ATCC 824: Valine, leucine, and isoleucine metabolism
Organism: Clostridium acetobutylicum ATCC 824
14 reactions and 14 genes.
The model file names no subsystems; reactions are grouped by the subsystem or pathway that their identifiers have in BiGG, VMH, KEGG or MetaCyc, so a group may be only a fragment of its pathway.

- 2-Oxobutanoate + H+ + Pyruvate -> (S)-2-Aceto-2-hydroxybutanoate + CO2 in the cytosol. 2-aceto-2-hydroxybutanoate synthase (EC 2.2.1.6), encoded by (NP_349766.1 and NP_349773.1) or (NP_349773.1 and NP_350234.1).
- (S)-2-Aceto-2-hydroxybutanoate + H+ + NADPH <-> (R)-2,3-Dihydroxy-3-methylpentanoate + NADP+ in the cytosol. Ketol-acid reductoisomerase (2-Acetolactate) (EC 1.1.1.86), encoded by NP_346736.1.
- (R)-2,3-Dihydroxy-3-methylpentanoate -> (S)-3-Methyl-2-oxopentanoate + H2O in the cytosol. Dihydroxy-acid dehydratase (2,3-dihydroxy-3-methylpentanoate) (EC 4.2.1.9), encoded by NP_349767.1 or NP_350187.1.
- 2-Oxoglutarate + L-Isoleucine <-> (S)-3-Methyl-2-oxopentanoate + L-Glutamate in the cytosol. Isoleucine transaminase (EC 2.6.1.42), encoded by NP_348107.1 or NP_348843.1.
- 2-Oxoglutarate + L-Leucine <-> 4-Methyl-2-oxopentanoate + L-Glutamate in the cytosol. Leucine transaminase (EC 2.6.1.67), encoded by NP_348107.1 or NP_348843.1.
- 2-Oxoglutarate + L-Valine <-> 3-Methyl-2-oxobutanoate + L-Glutamate in the cytosol. Valine transaminase (EC 2.6.1.6), encoded by NP_348107.1 or NP_348843.1.
- 3-Methyl-2-oxobutanoate + Acetyl-CoA + H2O -> 3-Carboxy-3-hydroxy-4-methylpentanoate + CoA + H+ in the cytosol. 2-isopropylmalate synthase (EC 2.3.3.13), encoded by NP_346901.1 or NP_346914.1 or NP_349771.1.
- 2-Isopropylmaleate + H2O <-> 3-Carboxy-3-hydroxy-4-methylpentanoate in the cytosol. 2-isopropylmalate hydratase (EC 4.2.1.33), encoded by NP_349769.1 and NP_349770.1.
- H+ + 2 Pyruvate -> (S)-2-Acetolactate + CO2 in the cytosol. Acetolactate synthase (EC 2.2.1.6), encoded by NP_349766.1 or (NP_349766.1 and NP_349773.1) or (NP_349773.1 and NP_350234.1).
- (R)-2,3-Dihydroxy-3-methylbutanoate + NADP+ <-> (S)-2-Acetolactate + H+ + NADPH in the cytosol. Ketol-acid reductoisomerase (2,3-dihydroxy-3-methylbutanoate) (EC 1.1.1.86), encoded by NP_346736.1.
- (R)-2,3-Dihydroxy-3-methylbutanoate -> 3-Methyl-2-oxobutanoate + H2O in the cytosol. Dihydroxy-acid dehydratase (2,3-dihydroxy-3-methylbutanoate) (EC 4.2.1.9), encoded by NP_349767.1 or NP_350187.1.
- 3-Carboxy-2-hydroxy-4-methylpentanoate + NAD+ -> 3-Carboxy-4-methyl-2-oxopentanoate + H+ + NADH in the cytosol. 3-isopropylmalate dehydrogenase (EC 1.1.1.85), encoded by NP_349768.1.
- 3-Carboxy-4-methyl-2-oxopentanoate + H+ -> 4-Methyl-2-oxopentanoate + CO2 in the cytosol. 2-Oxo-4-methyl-3-carboxypentanoate decarboxylation (EC 1.1.1.85), spontaneous (no gene).
- 3-Carboxy-2-hydroxy-4-methylpentanoate <-> 2-Isopropylmaleate + H2O in the cytosol. 3-isopropylmalate dehydratase (EC 4.2.1.33), encoded by NP_349769.1 and NP_349770.1.

Genes: NP_349766.1, NP_349773.1, NP_350234.1, NP_349767.1, NP_350187.1, NP_348107.1, NP_348843.1, NP_349768.1, NP_349769.1, NP_349770.1, NP_346901.1, NP_346914.1, NP_349771.1, NP_346736.1